Lipoic acid metabolism in Moranella endobia (strain PCIT)
Subsystem of Path2Models BMID000000141540, a genome-scale metabolic model of Moranella endobia (strain PCIT). It holds 4 reactions and 2 genes.
The model assigns no subsystems; reactions are grouped by the KEGG pathway of their KEGG reaction, so a group may be only a fragment of its pathway. Arrows are two-way because the pipeline did not curate directions.

1. protein N6-(octanoyl)lysine:sulfur sulfurtransferase, EC 2.8.1.8
   2 5'-deoxyadenosine + 2 L-methionine zwitterion + a [lipoyl-carrier protein] N6-lipoyl-L-lysine <-> 2 S-adenosyl-L-methionine + Protein N6-(octanoyl)lysine + 2 a sulfur acceptor  (intracellular)
   Genes: MEPCIT_141
   KEGG R07767

2. octanoyl-[acp]:protein N6-octanoyltransferase, EC 2.3.1.181
   apoprotein + octanoyl-[acyl-carrier protein] <-> Protein N6-(octanoyl)lysine + holo-[acyl-carrier protein]  (intracellular)
   Genes: MEPCIT_140
   KEGG R07766

3. lipoyl-[acp]:protein N6-lipoyltransferase, EC 2.3.1.181
   holo-[acyl-carrier protein] + a [lipoyl-carrier protein] N6-lipoyl-L-lysine <-> Lipoyl-[acp] + apoprotein  (intracellular)
   Genes: MEPCIT_140
   KEGG R07769

4. octanoyl-[acp]:sulfur sulfurtransferase, EC 2.8.1.8
   2 5'-deoxyadenosine + 2 L-methionine zwitterion + Lipoyl-[acp] <-> 2 S-adenosyl-L-methionine + 2 a sulfur acceptor + octanoyl-[acyl-carrier protein]  (intracellular)
   Genes: MEPCIT_141
   KEGG R07768